Tryptophan metabolism in Klebsiella pneumoniae ATCC BAA 1705
Subsystem of AGORA2 Klebsiella pneumoniae ATCC BAA 1705, a genome-scale metabolic model of Klebsiella pneumoniae ATCC BAA 1705, version 2.01. It holds 16 reactions and 32 genes.
Reactions are grouped by the subsystem they have in other AGORA2 strains.

- 5-hydroxy-L-tryptophan + H+ => CO2 + Serotonin in the cytoplasm. 5-Hydroxy-L-Tryptophan Decarboxy-Lyase (EC 4.1.1.28), encoded by WP_004151857.1 or KPBAA1705_RS04605.
- 5-hydroxykynurenine + H+ => 5-Hydroxykynurenamine + CO2 in the cytoplasm. 5-Hydroxykynurenamine Decarboxy-Lyase (EC 4.1.1.28), encoded by KPBAA1705_RS04605 or WP_004151857.1.
- 2 Acetyl-CoA <=> Acetoacetyl-CoA + CoA in the cytoplasm. Acetyl Coenzyme A C-Acetyltransferase (EC 2.3.1.9), encoded by WP_004151639.1 or KPBAA1705_RS22190 or KPBAA1705_RS02680 or KPBAA1705_RS24695 or KPBAA1705_RS09720 or KPBAA1705_RS07000 or KPBAA1705_RS24695 or KPBAA1705_RS02680 or KPBAA1705_RS09720 or KPBAA1705_RS07000 or WP_004151182.1 or WP_004151578.1 or KPBAA1705_RS22190 or WP_004151558.1 or KPBAA1705_RS04210 or WP_002916052.1.
- chorismate + L-glutamine => anthranilate + L-glutamate + H+ + Pyruvate in the cytoplasm. anthranilate synthase (EC 4.1.3.27), encoded by 1276652.3.106_1.peg or 1276652.3.107_2_5.peg.
- anthranilate + 5-Phospho-alpha-D-ribose 1-diphosphate => Diphosphate + N-(5-Phospho-D-ribosyl)anthranilate in the cytoplasm. anthranilate phosphoribosyltransferase (EC 2.4.2.18), encoded by 1276652.3.107_2_5.peg.
- N-(5-Phospho-D-ribosyl)anthranilate <=> 1-(2-Carboxyphenylamino)-1-deoxy-D-ribulose 5-phosphate in the cytoplasm. phosphoribosylanthranilate isomerase (EC 5.3.1.24), encoded by 1276652.3.108_9_6.peg.
- 1-(2-Carboxyphenylamino)-1-deoxy-D-ribulose 5-phosphate + H+ => C-(3-Indolyl)-glycerol 3-phosphate + CO2 + H2O in the cytoplasm. indole-3-glycerol-phosphate synthase (EC 4.1.1.48), encoded by 1276652.3.108_9_6.peg.
- C-(3-Indolyl)-glycerol 3-phosphate + L-serine => Glyceraldehyde 3-phosphate + H2O + L-tryptophan in the cytoplasm. tryptophan synthase (indoleglycerol phosphate) (EC 4.2.1.20), encoded by 1276652.3.109_11.peg or 1276652.3.110_10.peg.
- C-(3-Indolyl)-glycerol 3-phosphate <=> Glyceraldehyde 3-phosphate + Indole in the cytoplasm. (1S,2R)-1-C-(indol-3-yl)glycerol 3-phosphate (EC 4.2.1.20), encoded by (KPBAA1705_RS26935 and KPBAA1705_RS26930) or KPBAA1705_RS17895.
- Indole + L-serine => H2O + L-tryptophan in the cytoplasm. tryptophan synthase (indole) (EC 4.2.1.122, 4.2.1.20), encoded by (KPBAA1705_RS26935 and KPBAA1705_RS26930) or KPBAA1705_RS17895.
- H+ + L-tryptophan => CO2 + Tryptamine in the cytoplasm. L-Tryptophan Decarboxy-Lyase (EC 4.1.1.28), encoded by WP_004151857.1 or KPBAA1705_RS04605.
- chorismate + Ammonium => anthranilate + H2O + H+ + Pyruvate in the cytoplasm. anthranilate synthase 2 (EC 4.1.3.27), encoded by KPBAA1705_RS26945 and KPBAA1705_RS26950.
- 5-(beta-Formylethyl)-4,6-dihydroxypicolinate + H2O + NADP+ <=> 5-(beta-Carboxyethyl)-4,6-dihydroxypicolinate + 2 H+ + NADPH in the cytoplasm. 5-(2-Formylethyl)-4,6-dihydroxypicolinate: NADP+ Oxidoreductase, encoded by WP_002920570.1 or WP_002913227.1 or KPBAA1705_RS11140 or WP_002905425.1 or KPBAA1705_RS09305.
- 5-(beta-Formylethyl)-4,6-dihydroxypicolinate + H2O + NAD+ <=> 5-(beta-Carboxyethyl)-4,6-dihydroxypicolinate + 2 H+ + NADH in the cytoplasm. 5-(2-Formylethyl)-4,6-dihydroxypicolinate: NAD+ Oxidoreductase, encoded by KPBAA1705_RS09305 or WP_002905425.1 or KPBAA1705_RS11140 or WP_002913227.1 or WP_002920570.1.
- 2 3-hydroxyanthranilate + 4 O2 => Cinnavalininate + 2 Hydrogen peroxide + 4 H+ + 2 superoxide in the cytoplasm. Catalase (EC 1.11.1.6), encoded by KPBAA1705_RS26815 or KPBAA1705_RS09035.
- cis,cis-2-amino-3-(3-oxoprop-1-enyl)but-2-enedioate + H+ => 2-aminomuconate 6-semialdehyde(1-) + CO2 in the cytoplasm. Picolinic Acid Decarboxylase (EC 4.1.1.45), encoded by WP_002920331.1 or WP_002910719.1.